31971.0 (lanl/friendlyNets): Terpenoid backbone biosynthesis
Organism: Amedibacillus dolichus
11 reactions and 8 genes.
The model file names no subsystems; reactions are grouped by the subsystem or pathway that their identifiers have in BiGG, VMH, KEGG or MetaCyc, so a group may be only a fragment of its pathway.

- 2-C-methyl-D-erythritol4-phosphate + NADP <=> 1-deoxy-D-xylulose5-phosphate + NADPH + H+ in the cytosol. 1-Deoxy-D-xylulose-5-phosphate isomeroreductase (EC 1.1.1.267), encoded by WP_022420587.1.
- CTP + 2-C-methyl-D-erythritol4-phosphate => PPi + 4--cytidine5-diphospho-2-C-methyl-D-erythritol in the cytosol. CTP: 2-C-Methyl-D-erythritol 4-phosphate cytidylyltransferase (EC 2.7.7.60), encoded by WP_004800771.1.
- 4--cytidine5-diphospho-2-C-methyl-D-erythritol + ATP => ADP + H+ + 2-phospho-4--cytidine5-diphospho-2-C-methyl-D-erythritol in the cytosol. ATP:4-(Cytidine 5'-diphospho)-2-C-methyl-D-erythritol 2-phosphotransferase (EC 2.7.1.148), encoded by WP_259335146.1 or WP_259335147.1.
- 2-phospho-4--cytidine5-diphospho-2-C-methyl-D-erythritol <=> 2-C-methyl-D-erythritol2-4-cyclodiphosphate + CMP in the cytosol. 2-Phospho-4-(cytidine 5'-diphospho)-2-C-methyl-D-erythritol CMP-lyase (cyclizing) (EC 4.6.1.12), encoded by WP_004799012.1.
- 2 H+ + 2-C-methyl-D-erythritol2-4-cyclodiphosphate + 2 Reducedferredoxin => H2O + 1-Hydroxy-2-methyl-2-butenyl 4-diphosphate + 2 Oxidizedferredoxin in the cytosol. (E)-4-hydroxy-3-methylbut-2-en-1-yl-diphosphate:oxidized ferredoxinoxidoreductase (hydrating) (EC 1.17.7.1), no gene assigned.
- 1-Hydroxy-2-methyl-2-butenyl 4-diphosphate + NADH + H+ => DMAPP + H2O + NAD in the cytosol. 1-hydroxy-2-methyl-2-(E)-butenyl 4-diphosphate reductase (dmpp) (EC 1.17.1.2), encoded by WP_022420646.1.
- Isopentenyldiphosphate + DMAPP => PPi + H+ + Geranyldiphosphate in the cytosol. Dimethylallyl-diphosphate:isopentenyl-diphosphate (EC 2.5.1.1), no gene assigned.
- Geranyldiphosphate + Isopentenyldiphosphate => PPi + H+ + Farnesyldiphosphate in the cytosol. Geranyl-diphosphate:isopentenyl-diphosphate geranyltrans-transferase (EC 2.5.1.10), encoded by WP_022419748.1.
- 4 Isopentenyldiphosphate + Farnesyldiphosphate => 4 PPi + 4 H+ + all-trans-Heptaprenyl diphosphate in the cytosol. (2E,6E)-farnesyl-diphosphate:isopentenyl-diphosphate farnesyltranstransferase (adding 4 isopentenyl units) (EC 2.5.1.30), encoded by WP_118365435.1.
- NADPH + H+ + 1-Hydroxy-2-methyl-2-butenyl 4-diphosphate => H2O + NADP + Isopentenyldiphosphate in the cytosol. isopentenyl-diphosphate:NAD(P)+ oxidoreductase (EC 1.17.1.2), encoded by WP_022420646.1.
- 7 Isopentenyldiphosphate + trans,trans,cis-Geranylgeranyl diphosphate => 7 PPi + 7 H+ + Bactoprenyl diphosphate in the cytosol. (2E,6E)-farnesyl-diphosphate:isopentenyl-diphosphate cistransferase (adding 8 isopentenyl units) (EC 2.5.1.31), no gene assigned.